GCA_000020225.1 (dienerlab/2026_strain_course): CDP-6-deoxy-D-gulose biosynthesis
Organism: an organism or community that the file does not name
5 reactions and 1 gene.

- Glucose-1-phosphate <-> D-glucose-6-phosphate in the cytosol. alpha-D-Glucose 1-phosphate 1,6-phosphomutase (EC 5.4.2.2), encoded by CP001071_1_156. KEGG R08639; MetaNetX MNXR102548.
- Ribose 1-phosphate <-> ribose-5-phosphate in the cytosol. D-Ribose 1,5-phosphomutase (EC 5.4.2.2), encoded by CP001071_1_156. MetaNetX MNXR106810.
- alpha-D-Hexose 1-phosphate <-> alpha-D-Hexose 6-phosphate in the cytosol. alpha-D-Hexose 1-phosphate 1,6-phosphomutase (EC 5.4.2.2), encoded by CP001071_1_156. KEGG R03319; MetaNetX MNXR108091.
- Glucose-1-phosphate <-> beta-D-Glucose 6-phosphate in the cytosol. alpha-D-glucose 1,6-phosphomutase (EC 5.4.2.2), encoded by CP001071_1_156.
- Ribose 1-phosphate <-> alpha-D-Ribose 5-phosphate in the cytosol. D-Ribose 1,5-phosphomutase (EC 5.4.2.2), encoded by CP001071_1_156.